UTI89 (PaulineGHG/aucomana): L-isoleucine biosynthesis II
Organism: an organism or community that the file does not name
3 reactions and 8 genes.

1. 2-aceto-2-hydroxy-butyrate synthase
   H+ + pyruvate + 2-oxobutanoate → (S)-2-aceto-2-hydroxybutanoate + CO2  (cytosol)
   Genes: (UTI89_C0086) or (UTI89_C4324) or (UTI89_C0085) or (UTI89_C4226) or (UTI89_C4325) or (UTI89_C4227)

2. branched-chain amino acid aminotransferase
   L-isoleucine + 2-oxoglutarate ⇌ L-glutamate + (3S)-3-methyl-2-oxopentanoate  (cytosol)
   Genes: UTI89_C4326

3. 2,3-Dihydroxy-3-methylvalerate dehydratase
   (R)-2,3-dihydroxy-3-methylpentanoate → H2O + (3S)-3-methyl-2-oxopentanoate  (cytosol)
   Genes: UTI89_C4327